Pathway: Amino sugar and nucleotide sugar metabolism - Arthrobacter sp. OVS8
KEGG pathway arto00520
Organism: Arthrobacter sp. OVS8 (Prokaryotes > Bacteria > Bacillati > Actinomycetota)
Derived from the reference map by orthology, which does not show that the pathway is active here.
Only part of this genome's gene assignments is listed here.
Class: Metabolism > Glycan biosynthesis and metabolism

[Reactions]
  D-Glucose 1-phosphate <=> UDP-glucose. UTP + D-Glucose 1-phosphate <=> Diphosphate + UDP-glucose (R00289, EC 2.7.7.9). Catalysed by UTP--glucose-1-phosphate uridylyltransferase: galU (PJ267_20080).
  UDP-N-acetyl-alpha-D-glucosamine <=> UDP-N-acetyl-D-mannosamine (R00420, EC 5.1.3.14). Catalysed by UDP-N-acetylglucosamine 2-epimerase (non-hydrolysing): wecB (PJ267_01170).
